SRR9205582.asm1 (Gibbons-Lab/2021_microbiome_course_data): Vitamins and Cofactor Biosynthesis
Organism: an organism or community that the file does not name
7 reactions and 7 genes.
The model file names no subsystems; reactions are grouped by the subsystem or pathway that their identifiers have in BiGG, VMH, KEGG or MetaCyc, so a group may be only a fragment of its pathway.

1. Adenosylcobinamide-phosphate synthase, EC 6.3.1.10
   Adenosyl-cobyric acid + 1-Aminopropan-2-ol + ATP -> Adenosyl cobinamide + ADP + H+ + Phosphate  (cytosol)
   Genes: k141_1558_42 or (k141_1558_42 and k141_1780_6)

2. Adenosylcobinamide-phosphate synthase, EC 6.3.1.10
   Adenosyl-cobyric acid + D-1-Aminopropan-2-ol O-phosphate + ATP -> Adenosyl cobinamide phosphate + ADP + H+ + Phosphate  (cytosol)
   Genes: k141_1558_42 or (k141_1558_42 and k141_1780_6)

3. Hydroxymethylpyrimidine kinase (CTP)
   4-Amino-5-hydroxymethyl-2-methylpyrimidine + CTP -> 4-Amino-2-methyl-5-phosphomethylpyrimidine + CDP + H+  (cytosol)
   Genes: k141_1485_44 or k141_707_225

4. Hydroxymethylpyrimidine kinase (UTP)
   4-Amino-5-hydroxymethyl-2-methylpyrimidine + UTP -> 4-Amino-2-methyl-5-phosphomethylpyrimidine + H+ + UDP  (cytosol)
   Genes: k141_1485_44 or k141_707_225

5. Hydroxymethylpyrimidine kinase (GTP)
   4-Amino-5-hydroxymethyl-2-methylpyrimidine + GTP -> 4-Amino-2-methyl-5-phosphomethylpyrimidine + GDP + H+  (cytosol)
   Genes: k141_1485_44 or k141_707_225

6. 5,10-methylenetetrahydrofolate reductase (FADH2), EC 1.7.99.5
   Flavin adenine dinucleotide reduced + H+ + 5,10-Methylenetetrahydrofolate -> 5-Methyltetrahydrofolate + Flavin adenine dinucleotide oxidized  (cytosol)
   Genes: k141_707_179

7. Phosphopantothenate-cysteine ligase, EC 6.3.2.5
   D-4'-Phosphopantothenate + CTP + L-Cysteine -> N-((R)-4-Phosphopantothenoyl)-L-cysteine + CDP + H+ + Phosphate  (cytosol)
   Genes: k141_814_122 or k141_814_132